One subsystem of S1SBMLmodel (Benjamin-Reyes-S/MitoCore-curation-workflow), a genome-scale metabolic model of Homo sapiens: 10 reactions and 17 genes.

- NAD + Pyruvate + CoA → NADH + CO2 + Acetyl-CoA in the mitochondrion. PDHm Pyruvate + CoA + NAD+ --> Acetyl-CoA + CO2 + NADH + H+ (EC 1.2.4.1, 2.3.1.12, 1.8.1.4), encoded by PDHA1 and PDHB and DLAT and DLD. KEGG R00209, R01699.
- H2O + Acetyl-CoA + Oxaloacetate → H + CoA + Citrate in the mitochondrion. CSm Acetyl-CoA + H2O + Oxaloacetate --> Citrate + CoA (EC 2.3.3.1), encoded by CS. KEGG R00351.
- Citrate ⇌ Isocitrate in the mitochondrion. ACONTm Citrate -> Isocitrate (EC 4.2.1.3), encoded by ACO2. KEGG R01324, R01325.
- NAD + Isocitrate → NADH + 2-Oxoglutarate + CO2 in the mitochondrion. ICDHxm Isocitrate + NAD(+) = 2-oxoglutarate + CO(2) + NADH (EC 1.1.1.41), encoded by IDH3A and IDH3B and IDH3G. KEGG R00709.
- NADP + Isocitrate ⇌ NADPH + 2-Oxoglutarate + CO2 in the mitochondrion. ICDHyrm Isocitrate + NADP(+) -> 2-oxoglutarate + CO(2) + NADPH (EC 1.1.1.42), encoded by IDH2. KEGG R00267, R00268.
- NAD + 2-Oxoglutarate + CoA → NADH + CO2 + Succinyl-CoA in the mitochondrion. AKGDm 2-Oxoglutarate + CoA + NAD+ --> Succinyl-CoA + CO2 + NADH + H+ (EC 1.2.4.2, 1.8.1.4, 2.3.1.61), encoded by OGDH and DLST and DLD. KEGG R08549, R00621.
- CoA + GTP + Succinate ⇌ Orthophosphate + GDP + Succinyl-CoA in the mitochondrion. SUCOAS1m GTP + Succinate + CoA --> GDP + Orthophosphate + Succinyl-CoA (EC 6.2.1.4), encoded by SUCLG1 and SUCLG2. KEGG R00432.
- ATP + CoA + Succinate ⇌ ADP + Orthophosphate + Succinyl-CoA in the mitochondrion. SUCOASm ATP + Succinate + CoA --> ADP + Orthophosphate + Succinyl-CoA (EC 6.2.1.5), encoded by SUCLA2. KEGG R00405.
- H2O + Fumarate ⇌ (S)-Malate in the mitochondrion. FUMm Fumarate + H2O --> (S)-Malate (EC 4.2.1.2), encoded by FH. KEGG R01082.
- NAD + (S)-Malate ⇌ H + NADH + Oxaloacetate in the mitochondrion. MDHm (S)-Malate + NAD+ --> Oxaloacetate + NADH + H+ (EC 1.1.1.37), encoded by MDH2. KEGG R00342.

Subsystem: TCA cycle